Fructose and mannose metabolism in Bacillus subtilis subsp natto BEST195
Subsystem of AGORA2 Bacillus subtilis subsp natto BEST195, a genome-scale metabolic model of Bacillus subtilis subsp natto BEST195, version 2.01. It holds 11 reactions and 11 genes.

- D-Fructose 1-phosphate <=> Dihydroxyacetone phosphate + D-Glyceraldehyde in the cytosol. D-Fructose 1-Phosphate D-Glyceraldehyde-3-Phosphate-Lyase (EC 4.1.2.13), encoded by BSNT_RS19755.
- L-Rhamnulose 1-phosphate <=> Dihydroxyacetone phosphate + (S)-lactaldehyde in the cytosol. Rhamnulose-1-phosphate aldolase (EC 4.1.2.19), encoded by BSNT_RS15965 and BSNT_RS15965.
- ATP + D-Mannose => ADP + H+ + D-Mannose 6-phosphate in the cytosol. Hexokinase (D-Mannose:ATP) (EC 2.7.1.1, 2.7.1.7), no gene assigned.
- D-Mannose 6-phosphate <=> D-Fructose 6-phosphate in the cytosol. Mannose-6-Phosphate Isomerase (EC 5.3.1.8), encoded by BSNT_RS19045 or BSNT_RS06765.
- D-Mannitol 1-phosphate + NAD+ <=> D-Fructose 6-phosphate + H+ + NADH in the cytosol. mannitol-1-phosphate 5-dehydrogenase (EC 1.1.1.17), encoded by BSNT_RS02305.
- H2O + mannotriose (beta-1,4) <=> D-Galactose + Melibiose in the cytosol. Alpha-galactosidase (EC 3.2.1.22), encoded by BSNT_RS04005 or BSNT_RS15370.
- L-Rhamnose <=> L-Rhamnulose in the cytosol. L-rhamnose isomerase (EC 5.3.1.14), encoded by BSNT_RS15945.
- ATP + L-Rhamnulose => ADP + H+ + L-Rhamnulose 1-phosphate in the cytosol. rhamnulokinase (EC 2.7.1.5), encoded by BSNT_RS15955.
- NAD+ + D-glucitol => D-Fructose + H+ + NADH in the cytosol. D-Sorbitol Dehydrogenase (D-Fructose Producing) (EC 1.1.1.14, 1.1.1.15), encoded by BSNT_RS03490.
- ATP + D-Fructose => ADP + D-Fructose 6-phosphate + H+ in the cytosol. Hexokinase (D-Fructose:ATP) (EC 2.7.1.1, 2.7.1.4), no gene assigned.
- D-glucose <=> D-Fructose in the cytosol. xylose isomerase (EC 5.3.1.5), encoded by BSNT_RS10015.